Inositol phosphate metabolism in Prevotella sp. CAG:924 (metagenomic species pangenome msp_0519)
Subsystem of Gut microbiome atlas model msp_0519, a genome-scale metabolic model of Prevotella sp. CAG:924 (metagenomic species pangenome msp_0519). It holds 3 reactions.
The model file names no subsystems; reactions are grouped by the subsystem or pathway that their identifiers have in BiGG, VMH, KEGG or MetaCyc, so a group may be only a fragment of its pathway.

reaction | equation | compartment | EC | gene rule | PMID
myo-Inositol 1-phosphate phosphahydrolase | H2O + Inositol 1-phosphate -> Phosphate + H+ + L-Inositol | cytosol | 3.1.3.25 | - | -
myo-Inositol 4-phosphate phosphahydrolase | H2O + Inositol 4-phosphate -> Phosphate + H+ + L-Inositol | cytosol | 3.1.3.25 | - | -
ATP:1-Phosphatidyl-1D-myo-inositol 4-phosphotransferase | ATP + 1-Phosphatidyl-myo-inositol -> ADP + Phosphatidylinositol 4-phosphate | cytosol | 2.7.1.67 | - | -